Pathway: Carbon fixation in photosynthetic organisms - Pseudoalteromonas sp. KAN5
KEGG pathway pska00710
Organism: Pseudoalteromonas sp. KAN5 (Prokaryotes > Bacteria > other Gammaproteobacteria > Pseudoalteromonas)
Projected from a reference pathway through KEGG orthologs, so not all of it need apply to this organism.
Only part of this genome's gene assignments is listed here.
Class: Metabolism > Energy metabolism

[Reductive pentose phosphate cycle (Calvin cycle) (module M00165, partly present)]
Step 1: CO2 + D-Ribulose 1,5-bisphosphate => 3-Phospho-D-glycerate. Reaction R00024.
Step 2: 3-Phospho-D-glycerate => 3-Phospho-D-glyceroyl phosphate. ATP + 3-Phospho-D-glycerate <=> ADP + 3-Phospho-D-glyceroyl phosphate (R01512, EC 2.7.2.3). Catalysed by phosphoglycerate kinase: pgk (KAN5_00970).
Step 3: 3-Phospho-D-glyceroyl phosphate => D-Glyceraldehyde 3-phosphate. D-Glyceraldehyde 3-phosphate + Orthophosphate + NAD+ <=> 3-Phospho-D-glyceroyl phosphate + NADH + H+ (R01061, EC 1.2.1.12). Catalysed by glyceraldehyde 3-phosphate dehydrogenase (phosphorylating): gapA_1 (KAN5_09330), gapB (KAN5_15900).
Step 4: D-Glyceraldehyde 3-phosphate <=> Glycerone phosphate (R01015, EC 5.3.1.1). Catalysed by triosephosphate isomerase (TIM): tpiA (KAN5_17720).
Step 5: D-Glyceraldehyde 3-phosphate + Glycerone phosphate => D-Fructose 1,6-bisphosphate. D-Fructose 1,6-bisphosphate <=> Glycerone phosphate + D-Glyceraldehyde 3-phosphate (R01068, EC 4.1.2.13). Catalysed by fructose-bisphosphate aldolase, class II: KAN5_00980.
Step 6: D-Fructose 1,6-bisphosphate => D-Fructose 6-phosphate. D-Fructose 1,6-bisphosphate + H2O <=> D-Fructose 6-phosphate + Orthophosphate (R00762, EC 3.1.3.11). Catalysed by fructose-1,6-bisphosphatase I: fbp (KAN5_00050).
Step 7: D-Fructose 6-phosphate + D-Glyceraldehyde 3-phosphate <=> D-Erythrose 4-phosphate + D-Xylulose 5-phosphate (R01067, EC 2.2.1.1). Catalysed by transketolase: tktA (KAN5_22260).
Step 8: D-Erythrose 4-phosphate + Glycerone phosphate => Sedoheptulose 1,7-bisphosphate. Sedoheptulose 1,7-bisphosphate <=> Glycerone phosphate + D-Erythrose 4-phosphate (R01829, EC 4.1.2.13). Catalysed by fructose-bisphosphate aldolase, class II: KAN5_00980.
Step 9: From the product of step 7: D-Erythrose 4-phosphate + D-Fructose 6-phosphate => Sedoheptulose 7-phosphate + D-Glyceraldehyde 3-phosphate. Sedoheptulose 7-phosphate + D-Glyceraldehyde 3-phosphate <=> D-Erythrose 4-phosphate + D-Fructose 6-phosphate (R08575, EC 2.2.1.2). Catalysed by transaldolase: tal (KAN5_20430).
Step 10: From the product of step 8: Sedoheptulose 1,7-bisphosphate => Sedoheptulose 7-phosphate. Reaction R01845.
Step 11: Sedoheptulose 7-phosphate + D-Glyceraldehyde 3-phosphate <=> D-Ribose 5-phosphate + D-Xylulose 5-phosphate (R01641, EC 2.2.1.1). Catalysed by transketolase: tktA.
Step 12: D-Ribose 5-phosphate <=> D-Ribulose 5-phosphate (R01056, EC 5.3.1.6). Catalysed by ribose 5-phosphate isomerase A: rpiA (KAN5_02070); ribose 5-phosphate isomerase B: KAN5_02650.
Step 13: From the product of step 11: D-Xylulose 5-phosphate => D-Ribulose 5-phosphate. D-Ribulose 5-phosphate <=> D-Xylulose 5-phosphate (R01529, EC 5.1.3.1). Catalysed by ribulose-phosphate 3-epimerase: rpe (KAN5_23610).
Step 14: D-Ribulose 5-phosphate => D-Ribulose 1,5-bisphosphate. Reaction R01523.

[Further reactions]
  Oxaloacetate => (S)-Malate. (S)-Malate + NAD+ <=> Oxaloacetate + NADH + H+ (R00342, EC 1.1.1.37). Catalysed by malate dehydrogenase: mdh (KAN5_01620).
  Oxaloacetate => Phosphoenolpyruvate. ATP + Oxaloacetate <=> ADP + Phosphoenolpyruvate + CO2 (R00341, EC 4.1.1.49). Catalysed by phosphoenolpyruvate carboxykinase (ATP): pckA (KAN5_28620).
  (S)-Malate <=> Pyruvate + CO2. (S)-Malate + NADP+ <=> Pyruvate + CO2 + NADPH + H+ (R00216, EC 1.1.1.40). Catalysed by malate dehydrogenase (oxaloacetate-decarboxylating)(NADP+): KAN5_23770.
